Metabolic pathways - Methanosarcina mazei Go1 (part 2 of 5)
KEGG pathway mma01100
Organism: Methanosarcina mazei Go1 (Prokaryotes > Archaea > Methanobacteriota > Methanosarcina)
Derived from the reference map by orthology, which does not show that the pathway is active here.

[Ornithine biosynthesis, glutamate => ornithine (module M00028, complete in this genome)]
1. L-Glutamate <=> N-Acetyl-L-glutamate. Acetyl-CoA + L-Glutamate <=> CoA + N-Acetyl-L-glutamate (R00259, EC 2.3.1.1). Catalysed by amino-acid N-acetyltransferase: MM_1035, MM_1519; glutamate N-acetyltransferase / amino-acid N-acetyltransferase: MM_0474.
2. N-Acetyl-L-glutamate <=> N-Acetyl-L-glutamate 5-phosphate. ATP + N-Acetyl-L-glutamate <=> ADP + N-Acetyl-L-glutamate 5-phosphate (R02649, EC 2.7.2.8). Catalysed by acetylglutamate kinase: MM_1220.
3. N-Acetyl-L-glutamate 5-phosphate <=> N-Acetyl-L-glutamate 5-semialdehyde. N-Acetyl-L-glutamate 5-semialdehyde + Orthophosphate + NADP+ <=> N-Acetyl-L-glutamate 5-phosphate + NADPH + H+ (R03443, EC 1.2.1.38). Catalysed by N-acetyl-gamma-glutamyl-phosphate reductase: MM_0476.
4. N-Acetyl-L-glutamate 5-semialdehyde <=> N-Acetylornithine. N-Acetylornithine + 2-Oxoglutarate <=> N-Acetyl-L-glutamate 5-semialdehyde + L-Glutamate (R02283, EC 2.6.1.11). Catalysed by acetylornithine/N-succinyldiaminopimelate aminotransferase: MM_1406.
5. N-Acetylornithine <=> L-Ornithine. N-Acetylornithine + L-Glutamate <=> L-Ornithine + N-Acetyl-L-glutamate (R02282, EC 2.3.1.35). Catalysed by glutamate N-acetyltransferase / amino-acid N-acetyltransferase: MM_0474.

[Pyrimidine ribonucleotide biosynthesis, UMP => UDP/UTP,CDP/CTP (module M00052, complete in this genome)]
1. UMP <=> UDP. ATP + UMP <=> ADP + UDP (R00158, EC 2.7.4.22). Catalysed by uridylate kinase: MM_1611.
2. UDP <=> UTP. ATP + UDP <=> ADP + UTP (R00156, EC 2.7.4.6). Catalysed by nucleoside-diphosphate kinase: MM_2464.
3. UTP <=> CTP. ATP + UTP + Ammonia <=> ADP + Orthophosphate + CTP (R00571, EC 6.3.4.2). Catalysed by CTP synthase: MM_0118. Alternatively: ATP + UTP + L-Glutamine + H2O <=> ADP + Orthophosphate + CTP + L-Glutamate (R00573, EC 6.3.4.2). Catalysed by CTP synthase: MM_0118.
4. CTP <=> CDP. ATP + CDP <=> ADP + CTP (R00570, EC 2.7.4.6). Catalysed by nucleoside-diphosphate kinase: MM_2464.

[Citrate cycle, first carbon oxidation, oxaloacetate => 2-oxoglutarate (module M00010, complete in this genome)]
1. Oxaloacetate + Acetyl-CoA <=> Citrate. Citrate + CoA <=> Acetyl-CoA + H2O + Oxaloacetate (R00351, EC 2.3.3.1, 2.3.3.3). Catalysed by citrate synthase: MM_1527; citrate (Re)-synthase: MM_1002.
2. Citrate <=> Isocitrate. Citrate <=> cis-Aconitate + H2O (R01325, EC 4.2.1.3). Catalysed by aconitate hydratase A / 2-methylisocitrate dehydratase: MM_1528. Then: Isocitrate <=> cis-Aconitate + H2O (R01900, EC 4.2.1.3). Catalysed by aconitate hydratase A / 2-methylisocitrate dehydratase: MM_1528. Alternatively: Citrate <=> Isocitrate (R01324, EC 4.2.1.3). Catalysed by aconitate hydratase A / 2-methylisocitrate dehydratase: MM_1528.
3. Isocitrate <=> 2-Oxoglutarate. Isocitrate + NAD+ <=> 2-Oxoglutarate + CO2 + NADH + H+ (R00709, EC 1.1.1.41). Catalysed by isocitrate dehydrogenase (NAD+): MM_1003.

[Molybdenum cofactor biosynthesis, GTP => molybdenum cofactor (module M00880, complete in this genome)]
1. GTP <=> (8S)-3',8-Cyclo-7,8-dihydroguanosine 5'-triphosphate. GTP + S-Adenosyl-L-methionine + Reduced acceptor <=> (8S)-3',8-Cyclo-7,8-dihydroguanosine 5'-triphosphate + 5'-Deoxyadenosine + L-Methionine + Acceptor (R09394, EC 4.1.99.22). Catalysed by GTP 3',8-cyclase: MM_1393.
2. (8S)-3',8-Cyclo-7,8-dihydroguanosine 5'-triphosphate <=> Precursor Z. (8S)-3',8-Cyclo-7,8-dihydroguanosine 5'-triphosphate + H2O <=> Precursor Z + Diphosphate (R11372, EC 4.6.1.17). Catalysed by cyclic pyranopterin monophosphate synthase: MM_2206.
3. Precursor Z <=> Molybdopterin. Precursor Z + 2 Thiocarboxy-[sulfur-carrier protein] <=> Molybdopterin + 2 Sulfur-carrier protein (R09395, EC 2.8.1.12). Catalysed by molybdopterin synthase catalytic subunit: MM_2792.
4. Molybdopterin <=> Adenylated molybdopterin. ATP + Molybdopterin <=> Diphosphate + Adenylated molybdopterin (R09726, EC 2.7.7.75). Catalysed by molybdopterin adenylyltransferase: MM_1478.
5. Adenylated molybdopterin <=> Molybdoenzyme molybdenum cofactor. Adenylated molybdopterin + Molybdate <=> Molybdoenzyme molybdenum cofactor + AMP + H2O (R09735, EC 2.10.1.1). Catalysed by molybdopterin molybdotransferase: MM_0830, moeA (MM_1046).

[Thiamine biosynthesis, archaea, AIR (+ NAD+) => TMP/TPP (module M00896, complete in this genome)]
1. Glycine + NAD+ <=> ADP-5-ethyl-4-methylthiazole-2-carboxylate. NAD+ + Glycine + Hydrogen sulfide <=> Nicotinamide + ADP-5-ethyl-4-methylthiazole-2-carboxylate + 3 H2O (R12026, EC 2.4.2.59). Catalysed by sulfide-dependent adenosine diphosphate thiazole synthase: MM_0222.
2. ADP-5-ethyl-4-methylthiazole-2-carboxylate <=> 2-(2-Carboxy-4-methylthiazol-5-yl)ethyl phosphate. Reaction R10711. No gene is listed for this step.
3. New starting compound: Aminoimidazole ribotide <=> 4-Amino-2-methyl-5-(phosphooxymethyl)pyrimidine. Aminoimidazole ribotide + S-Adenosyl-L-methionine <=> 4-Amino-2-methyl-5-(phosphooxymethyl)pyrimidine + 5'-Deoxyadenosine + L-Methionine + Formate + CO (R03472, EC 4.1.99.17). Catalysed by phosphomethylpyrimidine synthase: thiC (MM_0182), thiC (MM_1025).
4. 4-Amino-2-methyl-5-(phosphooxymethyl)pyrimidine <=> 4-Amino-5-hydroxymethyl-2-methylpyrimidine diphosphate. ATP + 4-Amino-2-methyl-5-(phosphooxymethyl)pyrimidine <=> ADP + 4-Amino-5-hydroxymethyl-2-methylpyrimidine diphosphate (R04509, EC 2.7.4.7). Catalysed by hydroxymethylpyrimidine kinase / phosphomethylpyrimidine kinase / thiamine-phosphate diphosphorylase: MM_0338.
5. 4-Amino-5-hydroxymethyl-2-methylpyrimidine diphosphate + 2-(2-Carboxy-4-methylthiazol-5-yl)ethyl phosphate <=> Thiamin monophosphate. 4-Amino-5-hydroxymethyl-2-methylpyrimidine diphosphate + 2-(2-Carboxy-4-methylthiazol-5-yl)ethyl phosphate <=> Thiamin monophosphate + Diphosphate + CO2 (R10712, EC 2.5.1.3). Catalysed by thiamine-phosphate pyrophosphorylase: MM_3235; hydroxymethylpyrimidine kinase / phosphomethylpyrimidine kinase / thiamine-phosphate diphosphorylase: MM_0338.
6. Thiamin monophosphate <=> Thiamin diphosphate. ATP + Thiamin monophosphate <=> ADP + Thiamin diphosphate (R00617, EC 2.7.4.16). Catalysed by thiamine-monophosphate kinase: MM_1365.

[Adenine ribonucleotide biosynthesis, IMP => ADP,ATP (module M00049, complete in this genome)]
1. IMP <=> N6-(1,2-Dicarboxyethyl)-AMP. GTP + IMP + L-Aspartate <=> GDP + Orthophosphate + N6-(1,2-Dicarboxyethyl)-AMP (R01135, EC 6.3.4.4). Catalysed by adenylosuccinate synthase: MM_0801.
2. N6-(1,2-Dicarboxyethyl)-AMP <=> AMP. N6-(1,2-Dicarboxyethyl)-AMP <=> Fumarate + AMP (R01083, EC 4.3.2.2). Catalysed by adenylosuccinate lyase: MM_0941.
3. AMP <=> ADP. ATP + AMP <=> 2 ADP (R00127, EC 2.7.4.3). Catalysed by adenylate kinase: MM_2148; adenylate kinase: MM_0625.
4. ADP <=> ATP. ATP + NDP <=> ADP + Nucleoside triphosphate (R00331, EC 2.7.4.6). Catalysed by nucleoside-diphosphate kinase: MM_2464.

[Isoleucine biosynthesis, pyruvate => 2-oxobutanoate (module M00535, complete in this genome)]
1. Pyruvate <=> (R)-2-Methylmalate. Acetyl-CoA + Pyruvate + H2O <=> (R)-2-Methylmalate + CoA (R07399, EC 2.3.3.21). Catalysed by (R)-citramalate synthase: MM_0671.
2. (R)-2-Methylmalate <=> 2-Methylmaleate. (R)-2-Methylmalate <=> 2-Methylmaleate + H2O (R03896, EC 4.2.1.35). Catalysed by 3-isopropylmalate/(R)-2-methylmalate dehydratase large subunit: MM_2373; 3-isopropylmalate/(R)-2-methylmalate dehydratase small subunit: MM_1490.
3. 2-Methylmaleate <=> D-erythro-3-Methylmalate. 2-Methylmaleate + H2O <=> D-erythro-3-Methylmalate (R03898, EC 4.2.1.35). Catalysed by 3-isopropylmalate/(R)-2-methylmalate dehydratase large subunit: MM_2373; 3-isopropylmalate/(R)-2-methylmalate dehydratase small subunit: MM_1490.
4. D-erythro-3-Methylmalate <=> 2-Oxobutanoate. 2-Oxobutanoate + CO2 + NADH + H+ <=> D-erythro-3-Methylmalate + NAD+ (R00994, EC 1.1.1.85). Catalysed by 3-isopropylmalate dehydrogenase: MM_1489.

[Leucine biosynthesis, 2-oxoisovalerate => 2-oxoisocaproate (module M00432, complete in this genome)]
1. 3-Methyl-2-oxobutanoic acid + Acetyl-CoA <=> alpha-Isopropylmalate. alpha-Isopropylmalate + CoA <=> Acetyl-CoA + 3-Methyl-2-oxobutanoic acid + H2O (R01213, EC 2.3.3.13). Catalysed by 2-isopropylmalate synthase: MM_1284.
2. alpha-Isopropylmalate => (2R,3S)-3-Isopropylmalate. alpha-Isopropylmalate <=> 2-Isopropylmaleate + H2O (R03968, EC 4.2.1.33). Catalysed by 3-isopropylmalate/(R)-2-methylmalate dehydratase large subunit: MM_2373; 3-isopropylmalate/(R)-2-methylmalate dehydratase small subunit: MM_1490. Then: (2R,3S)-3-Isopropylmalate <=> 2-Isopropylmaleate + H2O (R04001, EC 4.2.1.33). Catalysed by 3-isopropylmalate/(R)-2-methylmalate dehydratase large subunit: MM_2373; 3-isopropylmalate/(R)-2-methylmalate dehydratase small subunit: MM_1490.
3. (2R,3S)-3-Isopropylmalate <=> 4-Methyl-2-oxopentanoate. (2R,3S)-3-Isopropylmalate + NAD+ <=> (2S)-2-Isopropyl-3-oxosuccinate + NADH + H+ (R04426, EC 1.1.1.85). Catalysed by 3-isopropylmalate dehydrogenase: MM_1489. Then: 4-Methyl-2-oxopentanoate + CO2 <=> (2S)-2-Isopropyl-3-oxosuccinate (R01652). Non-enzymatic.

[dTDP-L-Rha biosynthesis, Glc-1P => dTDP-L-Rha (module M00793, complete in this genome)]
1. D-Glucose 1-phosphate <=> dTDP-glucose. dTTP + D-Glucose 1-phosphate <=> Diphosphate + dTDP-glucose (R02328, EC 2.7.7.24). Catalysed by glucose-1-phosphate thymidylyltransferase: MM_0299, MM_1169, MM_2216; UDP-N-acetylglucosamine diphosphorylase / glucose-1-phosphate thymidylyltransferase / UDP-N-acetylgalactosamine diphosphorylase / glucosamine-1-phosphate N-acetyltransferase / galactosamine-1-phosphate N-acetyltransferase: MM_0302.
2. dTDP-glucose <=> dTDP-4-oxo-6-deoxy-D-glucose. dTDP-glucose <=> dTDP-4-oxo-6-deoxy-D-glucose + H2O (R06513, EC 4.2.1.46). Catalysed by dTDP-glucose 4,6-dehydratase: MM_1167.
3. dTDP-4-oxo-6-deoxy-D-glucose <=> dTDP-4-dehydro-beta-L-rhamnose (R06514, EC 5.1.3.13). Catalysed by dTDP-4-dehydrorhamnose 3,5-epimerase: MM_1166.
4. dTDP-4-dehydro-beta-L-rhamnose <=> dTDP-L-rhamnose. dTDP-L-rhamnose + NADP+ <=> dTDP-4-dehydro-beta-L-rhamnose + NADPH + H+ (R02777, EC 1.1.1.133). Catalysed by dTDP-4-dehydrorhamnose reductase: MM_1168.

[Coenzyme F430 biosynthesis, sirohydrochlorin => coenzyme F430 (module M00836, complete in this genome)]
1. Sirohydrochlorin <=> Nickel-sirohydrochlorin. Sirohydrochlorin + Nickel(2+) <=> Nickel-sirohydrochlorin + 2 H+ (R11626, EC 4.99.1.11). Catalysed by sirohydrochlorin cobalto/nickelchelatase: MM_0517.
2. Nickel-sirohydrochlorin <=> Nickel-sirohydrochlorin a,c-diamide. Nickel-sirohydrochlorin + 2 ATP + 2 L-Glutamine + 2 H2O <=> Nickel-sirohydrochlorin a,c-diamide + 2 ADP + 2 L-Glutamate + 2 Orthophosphate (R11627, EC 6.3.5.12). Catalysed by Ni-sirohydrochlorin a,c-diamide synthase: MM_0513.
3. Nickel-sirohydrochlorin a,c-diamide <=> 15,17(3)-Seco-F430-17(3)-acid. ATP + Nickel-sirohydrochlorin a,c-diamide + 3 Reduced acceptor + H2O <=> ADP + Orthophosphate + 15,17(3)-Seco-F430-17(3)-acid + 3 Acceptor (R11628, EC 6.3.3.7). Catalysed by Ni-sirohydrochlorin a,c-diamide reductive cyclase subunit CfbC: nifH2 (MM_0514); Ni-sirohydrochlorin a,c-diamide reductive cyclase subunit CfbD: MM_0515.
4. 15,17(3)-Seco-F430-17(3)-acid <=> Coenzyme F430. 15,17(3)-Seco-F430-17(3)-acid + ATP <=> Coenzyme F430 + ADP + Orthophosphate (R11629, EC 6.4.1.9). Catalysed by coenzyme F430 synthetase: MM_0516.

[UDP-GlcNAc biosynthesis, prokaryotes, Fru-6P => UDP-GlcNAc (module M00909, complete in this genome)]
1. D-Fructose 6-phosphate <=> D-Glucosamine 6-phosphate. L-Glutamine + D-Fructose 6-phosphate <=> L-Glutamate + D-Glucosamine 6-phosphate (R00768, EC 2.6.1.16). Catalysed by glutamine---fructose-6-phosphate transaminase (isomerizing): MM_0300.
2. D-Glucosamine 6-phosphate <=> alpha-D-Glucosamine 1-phosphate. alpha-D-Glucosamine 1-phosphate <=> D-Glucosamine 6-phosphate (R02060, EC 5.4.2.10). Catalysed by phosphoglucosamine mutase: MM_0301.
3. alpha-D-Glucosamine 1-phosphate <=> N-Acetyl-alpha-D-glucosamine 1-phosphate. Acetyl-CoA + alpha-D-Glucosamine 1-phosphate <=> CoA + N-Acetyl-alpha-D-glucosamine 1-phosphate (R05332, EC 2.3.1.157). Catalysed by UDP-N-acetylglucosamine diphosphorylase / glucose-1-phosphate thymidylyltransferase / UDP-N-acetylgalactosamine diphosphorylase / glucosamine-1-phosphate N-acetyltransferase / galactosamine-1-phosphate N-acetyltransferase: MM_0302.
4. N-Acetyl-alpha-D-glucosamine 1-phosphate <=> UDP-N-acetyl-alpha-D-glucosamine. UTP + N-Acetyl-alpha-D-glucosamine 1-phosphate <=> Diphosphate + UDP-N-acetyl-alpha-D-glucosamine (R00416, EC 2.7.7.23). Catalysed by UDP-N-acetylglucosamine diphosphorylase / glucose-1-phosphate thymidylyltransferase / UDP-N-acetylgalactosamine diphosphorylase / glucosamine-1-phosphate N-acetyltransferase / galactosamine-1-phosphate N-acetyltransferase: MM_0302.

[Thiamine salvage pathway, HMP/HET => TMP (module M00899, complete in this genome)]
1. 5-(2-Hydroxyethyl)-4-methylthiazole <=> 4-Methyl-5-(2-phosphooxyethyl)thiazole. ATP + 5-(2-Hydroxyethyl)-4-methylthiazole <=> ADP + 4-Methyl-5-(2-phosphooxyethyl)thiazole (R04448, EC 2.7.1.50). Catalysed by hydroxyethylthiazole kinase: MM_3234.
2. New starting compound: 4-Amino-5-hydroxymethyl-2-methylpyrimidine <=> 4-Amino-2-methyl-5-(phosphooxymethyl)pyrimidine. ATP + 4-Amino-5-hydroxymethyl-2-methylpyrimidine <=> ADP + 4-Amino-2-methyl-5-(phosphooxymethyl)pyrimidine (R03471, EC 2.7.1.49). Catalysed by hydroxymethylpyrimidine kinase / phosphomethylpyrimidine kinase / thiamine-phosphate diphosphorylase: MM_0338.
3. 4-Amino-2-methyl-5-(phosphooxymethyl)pyrimidine <=> 4-Amino-5-hydroxymethyl-2-methylpyrimidine diphosphate. Reaction R04509 (MM_0338), as in step 4 of module M00896.
4. 4-Amino-5-hydroxymethyl-2-methylpyrimidine diphosphate + 4-Methyl-5-(2-phosphooxyethyl)thiazole <=> Thiamin monophosphate. 4-Amino-5-hydroxymethyl-2-methylpyrimidine diphosphate + 4-Methyl-5-(2-phosphooxyethyl)thiazole <=> Diphosphate + Thiamin monophosphate (R03223, EC 2.5.1.3). Catalysed by thiamine-phosphate pyrophosphorylase: MM_3235; hydroxymethylpyrimidine kinase / phosphomethylpyrimidine kinase / thiamine-phosphate diphosphorylase: MM_0338.

[Serine biosynthesis, glycerate-3P => serine (module M00020, complete in this genome)]
1. 3-Phospho-D-glycerate <=> 3-Phosphonooxypyruvate. 3-Phospho-D-glycerate + NAD+ <=> 3-Phosphonooxypyruvate + NADH + H+ (R01513, EC 1.1.1.95). Catalysed by D-3-phosphoglycerate dehydrogenase / 2-oxoglutarate reductase: MM_1753.
2. 3-Phosphonooxypyruvate <=> O-Phospho-L-serine. O-Phospho-L-serine + 2-Oxoglutarate <=> 3-Phosphonooxypyruvate + L-Glutamate (R04173, EC 2.6.1.52). Catalysed by phosphoserine aminotransferase: MM_2911.
3. O-Phospho-L-serine <=> L-Serine. O-Phospho-L-serine + H2O <=> L-Serine + Orthophosphate (R00582, EC 3.1.3.3). Catalysed by phosphoserine phosphatase: MM_1107.

[C10-C20 isoprenoid biosynthesis, bacteria (module M00364, complete in this genome)]
1. Dimethylallyl diphosphate + Isopentenyl diphosphate <=> Geranyl diphosphate. Dimethylallyl diphosphate + Isopentenyl diphosphate <=> Diphosphate + Geranyl diphosphate (R01658, EC 2.5.1.1). Catalysed by geranylgeranyl diphosphate synthase, type I: MM_1767.
2. Geranyl diphosphate + Isopentenyl diphosphate <=> trans,trans-Farnesyl diphosphate. Geranyl diphosphate + Isopentenyl diphosphate <=> Diphosphate + trans,trans-Farnesyl diphosphate (R02003, EC 2.5.1.10). Catalysed by geranylgeranyl diphosphate synthase, type I: MM_1767.
3. trans,trans-Farnesyl diphosphate + Isopentenyl diphosphate <=> Geranylgeranyl diphosphate. trans,trans-Farnesyl diphosphate + Isopentenyl diphosphate <=> Diphosphate + Geranylgeranyl diphosphate (R02061, EC 2.5.1.29). Catalysed by geranylgeranyl diphosphate synthase, type I: MM_1767.

[Proline biosynthesis, glutamate => proline (module M00015, complete in this genome)]
1. L-Glutamate <=> L-Glutamyl 5-phosphate. ATP + L-Glutamate <=> ADP + L-Glutamyl 5-phosphate (R00239, EC 2.7.2.11). Catalysed by glutamate 5-kinase: MM_0818.
2. L-Glutamyl 5-phosphate <=> L-Glutamate 5-semialdehyde. L-Glutamate 5-semialdehyde + Orthophosphate + NADP+ <=> L-Glutamyl 5-phosphate + NADPH + H+ (R03313, EC 1.2.1.41). Catalysed by glutamate-5-semialdehyde dehydrogenase: MM_0819.
3. L-Glutamate 5-semialdehyde <=> (S)-1-Pyrroline-5-carboxylate. L-Glutamate 5-semialdehyde <=> (S)-1-Pyrroline-5-carboxylate + H2O (R03314). Non-enzymatic.
4. (S)-1-Pyrroline-5-carboxylate <=> L-Proline. L-Proline + NADP+ <=> (S)-1-Pyrroline-5-carboxylate + NADPH + H+ (R01251, EC 1.5.1.2). Catalysed by pyrroline-5-carboxylate reductase: MM_0817.

[Acetyl-CoA pathway, CO2 => acetyl-CoA (module M00422, complete in this genome)]
1. CO2 <=> CO. CO + H2O + 2 Oxidized ferredoxin <=> CO2 + 2 Reduced ferredoxin + 2 H+ (R07157, EC 1.2.7.4). Catalysed by anaerobic carbon-monoxide dehydrogenase, CODH/ACS complex subunit alpha: MM_0684, MM_2089; anaerobic carbon-monoxide dehydrogenase, CODH/ACS complex subunit epsilon: MM_0685, MM_2088; anaerobic carbon-monoxide dehydrogenase iron sulfur subunit: MM_0122; anaerobic carbon-monoxide dehydrogenase catalytic subunit: MM_0121, MM_2301.
2. CO <=> Acetyl-CoA. Reaction R09096 (MM_0686, MM_2087, MM_0688, MM_2085, MM_0689, MM_2084), as in step 3 of module M00357. Alternatively: Acetyl-CoA + Tetrahydrosarcinapterin <=> CoA + 5-Methyl-H4SPT + CO (R10219). Catalysed by acetyl-CoA decarbonylase/synthase, CODH/ACS complex subunit beta: MM_0686, MM_2087; acetyl-CoA decarbonylase/synthase, CODH/ACS complex subunit delta: MM_0688, MM_2085; acetyl-CoA decarbonylase/synthase, CODH/ACS complex subunit gamma: MM_0689, MM_2084.

[Pentose phosphate pathway, archaea, fructose-6P => ribose-5P (module M00580, complete in this genome)]
1. D-Fructose 6-phosphate <=> D-arabino-Hex-3-ulose 6-phosphate. D-arabino-Hex-3-ulose 6-phosphate <=> D-Fructose 6-phosphate (R05339, EC 5.3.1.27). Catalysed by 6-phospho-3-hexuloisomerase: MM_2367; 3-hexulose-6-phosphate synthase / 6-phospho-3-hexuloisomerase: MM_1215.
2. D-arabino-Hex-3-ulose 6-phosphate <=> D-Ribulose 5-phosphate. D-Ribulose 5-phosphate + Formaldehyde <=> D-arabino-Hex-3-ulose 6-phosphate (R05338, EC 4.1.2.43). Catalysed by bifunctional enzyme Fae/Hps: MM_1279; 3-hexulose-6-phosphate synthase / 6-phospho-3-hexuloisomerase: MM_1215.
3. D-Ribulose 5-phosphate <=> D-Ribose 5-phosphate. D-Ribose 5-phosphate <=> D-Ribulose 5-phosphate (R01056, EC 5.3.1.6). Catalysed by ribose 5-phosphate isomerase A: MM_0073.

[Arginine biosynthesis, ornithine => arginine (module M00844, complete in this genome)]
1. Carbamoyl phosphate + L-Ornithine <=> L-Citrulline. Carbamoyl phosphate + L-Ornithine <=> Orthophosphate + L-Citrulline (R01398, EC 2.1.3.3). Catalysed by ornithine carbamoyltransferase: MM_0145.
2. L-Citrulline + L-Aspartate <=> N-(L-Arginino)succinate. ATP + L-Citrulline + L-Aspartate <=> AMP + Diphosphate + N-(L-Arginino)succinate (R01954, EC 6.3.4.5). Catalysed by argininosuccinate synthase: MM_0037.
3. N-(L-Arginino)succinate <=> L-Arginine + Fumarate. N-(L-Arginino)succinate <=> Fumarate + L-Arginine (R01086, EC 4.3.2.1). Catalysed by argininosuccinate lyase: MM_2307.

[Heme biosynthesis, archaea, siroheme => heme (module M00847, complete in this genome)]
1. Siroheme <=> 12,18-Didecarboxysiroheme. Siroheme <=> 12,18-Didecarboxysiroheme + 2 CO2 (R12000, EC 4.1.1.111). Catalysed by siroheme decarboxylase: nirD (MM_1727), nirH (MM_1728), nirD (MM_1738), nirH (MM_1739).
2. 12,18-Didecarboxysiroheme <=> Fe-coproporphyrin III (R12001). Catalysed by Fe-coproporphyrin III synthase: MM_0309.
3. Fe-coproporphyrin III <=> Heme. Fe-coproporphyrin III + 2 S-Adenosyl-L-methionine <=> Heme + 2 CO2 + 2 5'-Deoxyadenosine + 2 L-Methionine (R12002, EC 1.3.98.6). Catalysed by AdoMet-dependent heme synthase: nirJ (MM_1726), nirJ (MM_1737).

[GDP-Man biosynthesis, Fru-6P => GDP-Man (module M01000, complete in this genome)]
1. D-Fructose 6-phosphate <=> D-Mannose 6-phosphate. D-Mannose 6-phosphate <=> D-Fructose 6-phosphate (R00772, EC 5.3.1.8). Catalysed by mannose-1-phosphate guanylyltransferase / mannose-6-phosphate isomerase: MM_0660.
2. D-Mannose 6-phosphate <=> D-Mannose 1-phosphate (R01818, EC 5.4.2.8). Catalysed by phosphomannomutase / phosphoglucomutase: MM_1521.
3. D-Mannose 1-phosphate <=> GDP-mannose. GTP + D-Mannose 1-phosphate <=> Diphosphate + GDP-mannose (R00885, EC 2.7.7.13). Catalysed by mannose-1-phosphate guanylyltransferase: MM_0378; mannose-1-phosphate guanylyltransferase / mannose-6-phosphate isomerase: MM_0660.

[CAM (Crassulacean acid metabolism), dark (module M00168, complete in this genome)]
1. Phosphoenolpyruvate + CO2 <=> Oxaloacetate. Orthophosphate + Oxaloacetate <=> H2O + Phosphoenolpyruvate + CO2 (R00345, EC 4.1.1.31). Catalysed by phosphoenolpyruvate carboxylase: MM_3212.
2. Oxaloacetate <=> (S)-Malate. (S)-Malate + NAD+ <=> Oxaloacetate + NADH + H+ (R00342, EC 1.1.1.37). Catalysed by malate dehydrogenase: MM_1966.

[GDP-L-Fuc biosynthesis, GDP-Man => GDP-L-Fuc (module M01016, complete in this genome)]
1. GDP-mannose <=> GDP-4-dehydro-6-deoxy-D-mannose. GDP-mannose <=> GDP-4-dehydro-6-deoxy-D-mannose + H2O (R00888, EC 4.2.1.47). Catalysed by GDPmannose 4,6-dehydratase: MM_0659.
2. GDP-4-dehydro-6-deoxy-D-mannose <=> GDP-L-fucose. GDP-L-fucose + NADP+ <=> GDP-4-dehydro-6-deoxy-D-mannose + NADPH + H+ (R05692, EC 1.1.1.271). Catalysed by GDP-L-fucose synthase: MM_0658.

[UDP-ManNAcA biosynthesis, UDP-GlcNAc => UDP-ManNAcA (module M01014, complete in this genome)]
1. UDP-N-acetyl-alpha-D-glucosamine <=> UDP-N-acetyl-D-mannosamine (R00420, EC 5.1.3.14). Catalysed by UDP-N-acetylglucosamine 2-epimerase (non-hydrolysing): MM_1170.
2. UDP-N-acetyl-D-mannosamine <=> UDP-N-acetyl-D-mannosaminouronate. UDP-N-acetyl-D-mannosamine + 2 NAD+ + H2O <=> UDP-N-acetyl-D-mannosaminouronate + 2 NADH + 2 H+ (R03317, EC 1.1.1.336). Catalysed by UDP-N-acetyl-D-mannosaminuronic acid dehydrogenase: MM_1154, MM_1172.

[Cobalamin biosynthesis, anaerobic, uroporphyrinogen III => sirohydrochlorin => cobyrinate a,c-diamide (module M00924, partly present)]
1. Uroporphyrinogen III <=> Precorrin 2. 2 S-Adenosyl-L-methionine + Uroporphyrinogen III <=> 2 S-Adenosyl-L-homocysteine + Precorrin 2 (R03194, EC 2.1.1.107). Catalysed by uroporphyrin-III C-methyltransferase: MM_0307.
2. Precorrin 2 <=> Sirohydrochlorin. Precorrin 2 + NAD+ <=> Sirohydrochlorin + NADH + H+ (R03947, EC 1.3.1.76). Catalysed by precorrin-2 dehydrogenase: MM_1740.
3. Sirohydrochlorin <=> Cobalt-sirohydrochlorin. Sirohydrochlorin + Cobalt ion <=> Cobalt-sirohydrochlorin + 2 H+ (R05807, EC 4.99.1.3). Catalysed by sirohydrochlorin cobalto/nickelchelatase: MM_0517.
4. Cobalt-sirohydrochlorin <=> Cobalt-factor III. Cobalt-sirohydrochlorin + S-Adenosyl-L-methionine <=> Cobalt-factor III + S-Adenosyl-L-homocysteine (R05808, EC 2.1.1.151). Catalysed by precorrin-2/cobalt-factor-2 C20-methyltransferase: MM_0999.
5. Cobalt-factor III <=> Cobalt-precorrin 4. S-Adenosyl-L-methionine + Cobalt-factor III + Reduced acceptor <=> S-Adenosyl-L-homocysteine + Cobalt-precorrin 4 + Acceptor (R11580, EC 2.1.1.272). Catalysed by precorrin-3B C17-methyltransferase / cobalt-factor III methyltransferase: MM_0995.
6. Cobalt-precorrin 4 <=> Cobalt-precorrin 5A. Cobalt-precorrin 4 + S-Adenosyl-L-methionine <=> Cobalt-precorrin 5A + S-Adenosyl-L-homocysteine (R05810, EC 2.1.1.271). Catalysed by precorrin-4/cobalt-precorrin-4 C11-methyltransferase: MM_0998.
7. Cobalt-precorrin 5A <=> Cobalt-precorrin 5B. Cobalt-precorrin 5A + H2O <=> Cobalt-precorrin 5B + Acetaldehyde (R07772, EC 3.7.1.12). Catalysed by cobalt-precorrin 5A hydrolase: MM_0996, MM_0997.
8. Cobalt-precorrin 5B <=> Cobalt-precorrin 6. Cobalt-precorrin 5B + S-Adenosyl-L-methionine <=> Cobalt-precorrin 6 + S-Adenosyl-L-homocysteine (R07773, EC 2.1.1.195). Catalysed by cobalt-precorrin-5B (C1)-methyltransferase: MM_1681.
9. Cobalt-precorrin 6 <=> Cobalt-dihydro-precorrin 6. Reaction R05812. No gene is listed for this step.
10. Cobalt-dihydro-precorrin 6 <=> Cobalt-precorrin 7. Cobalt-dihydro-precorrin 6 + S-Adenosyl-L-methionine <=> Cobalt-precorrin 7 + S-Adenosyl-L-homocysteine + CO2 (R07774, EC 2.1.1.196). Catalysed by cobalt-precorrin-6B (C15)-methyltransferase: MM_1000.
11. Cobalt-precorrin 7 <=> Cobalt-precorrin 8. Cobalt-precorrin 7 + S-Adenosyl-L-methionine <=> Cobalt-precorrin 8 + S-Adenosyl-L-homocysteine (R07775, EC 2.1.1.289). Catalysed by cobalt-precorrin-7 (C5)-methyltransferase: MM_1680.
12. Cobalt-precorrin 8 <=> Cobyrinate (R05814, EC 5.4.99.60). Catalysed by precorrin-8X/cobalt-precorrin-8 methylmutase: MM_0994.
13. Cobyrinate <=> Cob(II)yrinate a,c diamide. Cobyrinate + 2 L-Glutamine + 2 ATP + 2 H2O <=> Cob(II)yrinate a,c diamide + 2 L-Glutamate + 2 ADP + 2 Orthophosphate (R05815, EC 6.3.5.11). Catalysed by cobyrinic acid a,c-diamide synthase: MM_1394.

[De novo purine biosynthesis, PRPP + glutamine => IMP (module M00048, partly present)]
1. 5-Phospho-alpha-D-ribose 1-diphosphate + L-Glutamine <=> 5-Phosphoribosylamine. 5-Phosphoribosylamine + Diphosphate + L-Glutamate <=> L-Glutamine + 5-Phospho-alpha-D-ribose 1-diphosphate + H2O (R01072, EC 2.4.2.14). Catalysed by amidophosphoribosyltransferase: MM_0341.
2. 5-Phosphoribosylamine <=> 5'-Phosphoribosylglycinamide. ATP + 5-Phosphoribosylamine + Glycine <=> ADP + Orthophosphate + 5'-Phosphoribosylglycinamide (R04144, EC 6.3.4.13). Catalysed by phosphoribosylamine---glycine ligase: MM_0144.
3. 5'-Phosphoribosylglycinamide <=> 5'-Phosphoribosyl-N-formylglycinamide. 10-Formyltetrahydrofolate + 5'-Phosphoribosylglycinamide <=> Tetrahydrofolate + 5'-Phosphoribosyl-N-formylglycinamide (R04325, EC 2.1.2.2). Catalysed by phosphoribosylglycinamide formyltransferase 1: MM_0443.
4. 5'-Phosphoribosyl-N-formylglycinamide <=> 2-(Formamido)-N1-(5'-phosphoribosyl)acetamidine. ATP + 5'-Phosphoribosyl-N-formylglycinamide + L-Glutamine + H2O <=> ADP + Orthophosphate + 2-(Formamido)-N1-(5'-phosphoribosyl)acetamidine + L-Glutamate (R04463, EC 6.3.5.3). Catalysed by phosphoribosylformylglycinamidine synthase subunit PurS: MM_2806; phosphoribosylformylglycinamidine synthase subunit PurQ / glutaminase: MM_2807; phosphoribosylformylglycinamidine synthase subunit PurL: MM_0860.
5. 2-(Formamido)-N1-(5'-phosphoribosyl)acetamidine <=> Aminoimidazole ribotide. ATP + 2-(Formamido)-N1-(5'-phosphoribosyl)acetamidine <=> ADP + Orthophosphate + Aminoimidazole ribotide (R04208, EC 6.3.3.1). Catalysed by phosphoribosylformylglycinamidine cyclo-ligase: MM_1416.
6. Aminoimidazole ribotide <=> 5-Carboxyamino-1-(5-phospho-D-ribosyl)imidazole. Reaction R07404. No gene is listed for this step.
7. 5-Carboxyamino-1-(5-phospho-D-ribosyl)imidazole <=> 1-(5-Phospho-D-ribosyl)-5-amino-4-imidazolecarboxylate (R07405, EC 5.4.99.18). Catalysed by 5-(carboxyamino)imidazole ribonucleotide mutase: MM_2149, MM_2360.
8. 1-(5-Phospho-D-ribosyl)-5-amino-4-imidazolecarboxylate <=> 1-(5'-Phosphoribosyl)-5-amino-4-(N-succinocarboxamide)-imidazole. ATP + 1-(5-Phospho-D-ribosyl)-5-amino-4-imidazolecarboxylate + L-Aspartate <=> ADP + Orthophosphate + 1-(5'-Phosphoribosyl)-5-amino-4-(N-succinocarboxamide)-imidazole (R04591, EC 6.3.2.6). Catalysed by phosphoribosylaminoimidazole-succinocarboxamide synthase: MM_0855.
9. 1-(5'-Phosphoribosyl)-5-amino-4-(N-succinocarboxamide)-imidazole <=> 1-(5'-Phosphoribosyl)-5-amino-4-imidazolecarboxamide. 1-(5'-Phosphoribosyl)-5-amino-4-(N-succinocarboxamide)-imidazole <=> Fumarate + 1-(5'-Phosphoribosyl)-5-amino-4-imidazolecarboxamide (R04559, EC 4.3.2.2). Catalysed by adenylosuccinate lyase: MM_0941.
10. 1-(5'-Phosphoribosyl)-5-amino-4-imidazolecarboxamide <=> 1-(5'-Phosphoribosyl)-5-formamido-4-imidazolecarboxamide. 10-Formyltetrahydrofolate + 1-(5'-Phosphoribosyl)-5-amino-4-imidazolecarboxamide <=> Tetrahydrofolate + 1-(5'-Phosphoribosyl)-5-formamido-4-imidazolecarboxamide (R04560, EC 2.1.2.3). Catalysed by phosphoribosylaminoimidazolecarboxamide formyltransferase / IMP cyclohydrolase: MM_0898. Alternatively: Formate + ATP + 1-(5'-Phosphoribosyl)-5-amino-4-imidazolecarboxamide <=> ADP + Orthophosphate + 1-(5'-Phosphoribosyl)-5-formamido-4-imidazolecarboxamide (R06975, EC 6.3.4.23). Catalysed by 5-formaminoimidazole-4-carboxamide-1-(beta)-D-ribofuranosyl 5'-monophosphate synthetase: MM_0593, MM_1493, MM_2913.
11. 1-(5'-Phosphoribosyl)-5-formamido-4-imidazolecarboxamide <=> IMP. IMP + H2O <=> 1-(5'-Phosphoribosyl)-5-formamido-4-imidazolecarboxamide (R01127, EC 3.5.4.10). Catalysed by phosphoribosylaminoimidazolecarboxamide formyltransferase / IMP cyclohydrolase: MM_0898.

[Reductive citrate cycle (Arnon-Buchanan cycle) (module M00173, partly present)]
1. Acetyl-CoA <=> Pyruvate. 2 Reduced ferredoxin + Acetyl-CoA + CO2 + 2 H+ <=> 2 Oxidized ferredoxin + Pyruvate + CoA (R01196, EC 1.2.7.1, 1.2.7.11). Catalysed by pyruvate ferredoxin oxidoreductase alpha subunit: MM_1340; pyruvate ferredoxin oxidoreductase beta subunit: MM_1339; pyruvate ferredoxin oxidoreductase delta subunit: MM_1341; pyruvate ferredoxin oxidoreductase gamma subunit: MM_1342; 2-oxoglutarate/2-oxoacid ferredoxin oxidoreductase subunit alpha: MM_0420; 2-oxoglutarate/2-oxoacid ferredoxin oxidoreductase subunit beta: MM_0419.
2. Pyruvate <=> Phosphoenolpyruvate. ATP + Pyruvate + H2O <=> AMP + Phosphoenolpyruvate + Orthophosphate (R00199, EC 2.7.9.2). Catalysed by pyruvate, water dikinase: MM_2723. Alternatively: ATP + Pyruvate + Orthophosphate <=> AMP + Phosphoenolpyruvate + Diphosphate (R00206, EC 2.7.9.1). Catalysed by pyruvate, orthophosphate dikinase: MM_1770.
3. Phosphoenolpyruvate <=> Oxaloacetate. Reaction R00345 (MM_3212), as in step 1 of module M00168.
- Alternative to steps 2-3: Pyruvate <=> Oxaloacetate. ATP + Pyruvate + HCO3- <=> ADP + Orthophosphate + Oxaloacetate (R00344, EC 6.4.1.1). Catalysed by pyruvate carboxylase subunit A: MM_1828; pyruvate carboxylase subunit B: MM_1827.
4. Oxaloacetate <=> (S)-Malate. Reaction R00342 (MM_1966), as in step 2 of module M00168.
5. (S)-Malate <=> Fumarate. (S)-Malate <=> Fumarate + H2O (R01082, EC 4.2.1.2). Catalysed by fumarate hydratase subunit alpha: MM_3066; fumarate hydratase subunit beta: MM_3067.
6. Fumarate <=> Succinate. Reaction R02164 or R00402. No gene is listed for this step.
